AGORA2 Clostridioides difficile QCD 97b34: Transport, extracellular (part 2 of 2)
Organism: Clostridioides difficile QCD 97b34
179 reactions and 210 genes.

85. L-histidine reversible transport via proton symport
   H+ [extracellular space] + L-histidine [extracellular space] <=> H+ [cytosol] + L-histidine [cytosol]
   MetaNetX MNXR2972

86. hydroxyphenylacetate transport in via proton symporter
   4-hydroxyphenylacetate [extracellular space] + H+ [extracellular space] <=> 4-hydroxyphenylacetate [cytosol] + H+ [cytosol]

87. Hypoxanthine Transport
   Hypoxanthine [extracellular space] <=> Hypoxanthine [cytosol]
   Genes: QAD_RS0210795 or QAD_RS0213800
   MetaNetX MNXR100749

88. L-isoleucine reversible transport via proton symport
   H+ [extracellular space] + L-isoleucine [extracellular space] <=> H+ [cytosol] + L-isoleucine [cytosol]
   Genes: QAD_RS0206305 or QAD_RS0206300 or QAD_RS0204545 or QAD_RS0213790
   MetaNetX MNXR3095

89. Transport of L-Isoleucine  via Sodium Symport
   L-isoleucine [extracellular space] + Sodium [extracellular space] => L-isoleucine [cytosol] + Sodium [cytosol]
   Genes: 479833.4.2279_27.peg
   MetaNetX MNXR100823

90. Indole-3-propionate transport via proton symport reversible
   H+ [extracellular space] + Indole-3-propionate [extracellular space] <=> H+ [cytosol] + Indole-3-propionate [cytosol]

91. isethionate transport via ABC system
   ATP [cytosol] + H2O [cytosol] + Isethionic acid [extracellular space] => ADP [cytosol] + H+ [cytosol] + Isethionic acid [cytosol] + phosphate [cytosol]
   Genes: (QAD_RS0205025 or QAD_RS0207490 or QAD_RS0214975) and (QAD_RS0207495 or QAD_RS0214970 or QAD_RS0212060) and (QAD_RS0207485 or QAD_RS0214980)
   MetaNetX MNXR3136

92. Isobutyrate transport via proton symport
   H+ [extracellular space] + Isobutyrate, 2-Methylpropanoate [extracellular space] <=> H+ [cytosol] + Isobutyrate, 2-Methylpropanoate [cytosol]

93. Isocaproate transport via proton symport
   H+ [extracellular space] + Isocaproate [extracellular space] <=> H+ [cytosol] + Isocaproate [cytosol]

94. Isovalerate transport via proton symport
   H+ [extracellular space] + Isovalerate, 3-Methylbutanoate [extracellular space] <=> H+ [cytosol] + Isovalerate, 3-Methylbutanoate [cytosol]

95. Lactose transport via proton symport
   H+ [extracellular space] + Lactose [extracellular space] <=> H+ [cytosol] + Lactose [cytosol]
   Genes: QAD_RS0211320
   MetaNetX MNXR3208

96. L-cysteate transport via ABC system
   L-cysteate(1-) [extracellular space] + ATP [cytosol] + H2O [cytosol] => L-cysteate(1-) [cytosol] + ADP [cytosol] + H+ [cytosol] + phosphate [cytosol]
   Genes: (QAD_RS0207490 or QAD_RS0214975 or QAD_RS0205025) and (QAD_RS0212060 or QAD_RS0214970 or QAD_RS0207495) and (QAD_RS0207485 or QAD_RS0214980)
   MetaNetX MNXR27800

97. L-leucine reversible transport via proton symport
   H+ [extracellular space] + L-leucine [extracellular space] <=> H+ [cytosol] + L-leucine [cytosol]
   Genes: QAD_RS0206305 or QAD_RS0206300 or QAD_RS0204545 or QAD_RS0213790
   MetaNetX MNXR3223

98. Transport of L-Leucine via Sodium Symport
   L-leucine [extracellular space] + Sodium [extracellular space] => L-leucine [cytosol] + Sodium [cytosol]
   Genes: 479833.4.2279_27.peg
   MetaNetX MNXR101056

99. L-lysine reversible transport via proton symport
   H+ [extracellular space] + L-lysine [extracellular space] <=> H+ [cytosol] + L-lysine [cytosol]
   MetaNetX MNXR3355

100. L-Lactate Reversible Transport via Proton Symport
   H+ [extracellular space] + L-lactate [extracellular space] <=> H+ [cytosol] + L-lactate [cytosol]
   MetaNetX MNXR101277

101. maltohexaose transport via ABC system
   ATP [cytosol] + H2O [cytosol] + Maltohexaose [extracellular space] => ADP [cytosol] + H+ [cytosol] + Maltohexaose [cytosol] + phosphate [cytosol]
   Genes: QAD_RS0217205
   MetaNetX MNXR55687

102. Maltotriose transport via ABC system, EC 3.6.3
   ATP [cytosol] + H2O [cytosol] + maltotriose [extracellular space] => ADP [cytosol] + H+ [cytosol] + maltotriose [cytosol] + phosphate [cytosol]
   Genes: unknown genes and QAD_RS0217205 and unknown gene
   MetaNetX MNXR55689

103. maltose transport via ABC system, EC 3.6.3.19
   ATP [cytosol] + H2O [cytosol] + Maltose [extracellular space] => ADP [cytosol] + H+ [cytosol] + Maltose [cytosol] + phosphate [cytosol]
   Genes: QAD_RS0217205 or (QAD_RS0217205 or QAD_RS0212560)
   MetaNetX MNXR3403

104. maltose transport via PEP:Pyr PTS
   Maltose [extracellular space] + Phosphoenolpyruvate [cytosol] => Maltose 6-phosphate [cytosol] + Pyruvate [cytosol]
   Genes: unknown gene and QAD_RS0214065 and (QAD_RS02000000219065 or QAD_RS0215175 or QAD_RS0212830) and (QAD_RS0212830 or QAD_RS0215175 or QAD_RS02000000219065)
   MetaNetX MNXR3404

105. D-mannose transport via PEP:Pyr PTS
   D-Mannose [extracellular space] + Phosphoenolpyruvate [cytosol] => D-Mannose 6-phosphate [cytosol] + Pyruvate [cytosol]
   Genes: (QAD_RS0202885 or QAD_RS0202025 or QAD_RS0205445 or QAD_RS0216675) or ((QAD_RS0202870 or QAD_RS0202000 or QAD_RS0216685 or QAD_RS0205425) and (QAD_RS0216680 or QAD_RS0202020 or QAD_RS0205440 or QAD_RS0202880) and (QAD_RS0202005 or QAD_RS0216690 or QAD_RS0202015 or QAD_RS0202875 or QAD_RS0205435) and QAD_RS0214065 and unknown gene)
   MetaNetX MNXR3429

106. L-methionyl-L-alanine transport via ABC system
   ATP [cytosol] + H2O [cytosol] + L-methionyl-L-alanine [extracellular space] => ADP [cytosol] + H+ [cytosol] + L-methionyl-L-alanine [cytosol] + phosphate [cytosol]
   Genes: (QAD_RS0204685 or QAD_RS0213625) or (QAD_RS0213645 or QAD_RS0204670) or (QAD_RS0213630 or QAD_RS0204680) or (QAD_RS0213635 or QAD_RS0204675)
   MetaNetX MNXR79907

107. D-methionine transport via ABC system
   ATP [cytosol] + H2O [cytosol] + D-Methionine [extracellular space] => ADP [cytosol] + H+ [cytosol] + D-Methionine [cytosol] + phosphate [cytosol]
   Genes: QAD_RS0207525 and (QAD_RS0207530 or QAD_RS0208720 or KNZ77_RS07295) and unknown gene
   MetaNetX MNXR3489

108. L-methionine S-oxide transport via ABC system
   ATP [cytosol] + H2O [cytosol] + L-Methionine Sulfoxide [extracellular space] => ADP [cytosol] + H+ [cytosol] + L-Methionine Sulfoxide [cytosol] + phosphate [cytosol]
   Genes: (QAD_RS0207530 or KNZ77_RS07295 or QAD_RS0208720) and unknown gene and QAD_RS0207525
   MetaNetX MNXR3496

109. L-methionine R-oxide transport via ABC system
   ATP [cytosol] + H2O [cytosol] + L-methionine-R-sulfoxide [extracellular space] => ADP [cytosol] + H+ [cytosol] + L-methionine-R-sulfoxide [cytosol] + phosphate [cytosol]
   Genes: unknown gene and (QAD_RS0207530 or KNZ77_RS07295 or QAD_RS0208720) and QAD_RS0207525
   MetaNetX MNXR27805

110. L-methionine transport via ABC system
   ATP [cytosol] + H2O [cytosol] + L-methionine [extracellular space] => ADP [cytosol] + H+ [cytosol] + L-methionine [cytosol] + phosphate [cytosol]
   Genes: 479833.4.440_23.peg
   MetaNetX MNXR3503

111. L-methionine reversible transport via proton symport
   H+ [extracellular space] + L-methionine [extracellular space] <=> H+ [cytosol] + L-methionine [cytosol]

112. Menaquinone secretion (menaquinone 7)
   Menaquinone 7 [extracellular space] => Menaquinone 7 [cytosol]
   MetaNetX MNXR80882

113. mannitol transport via PEP:Pyr PTS
   D-Mannitol [extracellular space] + Phosphoenolpyruvate [cytosol] => D-Mannitol 1-phosphate [cytosol] + Pyruvate [cytosol]
   Genes: (QAD_RS0218480 or QAD_RS0211885) and QAD_RS0211895 and unknown gene and QAD_RS0214065 and (QAD_RS0211890 or QAD_RS0211895)
   MetaNetX MNXR38088

114. manganese transport in via proton symport
   H+ [extracellular space] + Mn2+ [extracellular space] => H+ [cytosol] + Mn2+ [cytosol]
   MetaNetX MNXR69476

115. molybdate transport via ABC system, EC 3.6.3.29
   ATP [cytosol] + H2O [cytosol] + Molybdate [extracellular space] => ADP [cytosol] + H+ [cytosol] + Molybdate [cytosol] + phosphate [cytosol]
   Genes: QAD_RS0204740
   MetaNetX MNXR3623

116. MOPS transport via ABC system
   ATP [cytosol] + H2O [cytosol] + 3-(n-Morpholino)Propanesulfonic Acid [extracellular space] => ADP [cytosol] + H+ [cytosol] + 3-(n-Morpholino)Propanesulfonic Acid [cytosol] + phosphate [cytosol]
   Genes: (QAD_RS0207495 or QAD_RS0212060 or QAD_RS0214970) and (QAD_RS0205025 or QAD_RS0207490 or QAD_RS0214975) and (QAD_RS0207485 or QAD_RS0214980)
   MetaNetX MNXR79918

117. methanesulfonate transport via ABC system (periplasm)
   ATP [cytosol] + H2O [cytosol] + methanesulfonate [extracellular space] => ADP [cytosol] + H+ [cytosol] + methanesulfonate [cytosol] + phosphate [cytosol]
   Genes: (QAD_RS0207485 or QAD_RS0214980) and (QAD_RS0214975 or QAD_RS0207490 or QAD_RS0205025) and (QAD_RS0207495 or QAD_RS0214970 or QAD_RS0212060)
   MetaNetX MNXR3635

118. Uptake of Nicotinic Acid
   Nicotinate [extracellular space] => Nicotinate [cytosol]
   Genes: 479833.4.1840.peg
   MetaNetX MNXR3743

119. Sodium Proton Antiporter (H:Na Is 1:1)
   H+ [extracellular space] + Sodium [cytosol] <=> H+ [cytosol] + Sodium [extracellular space]
   Genes: (QAD_RS0208730 or QAD_RS0213620 or QAD_RS0210765) or ((QAD_RS0208730 or QAD_RS0210765 or QAD_RS0213620) and (nhaC or QAD_RS0202660 or WP_042520409.1))
   MetaNetX MNXR101803

120. Transport of Ammonium ion, EC 3.2.1.18
   Ammonium [extracellular space] <=> Ammonium [cytosol]
   MetaNetX MNXR82602

121. O2 transport in via diffusion
   O2 [extracellular space] => O2 [cytosol]

122. Octadecanoate transport via proton symport
   H+ [extracellular space] + octadecanoate (n-C18:0) [extracellular space] => H+ [cytosol] + octadecanoate (n-C18:0) [cytosol]
   MetaNetX MNXR3943

123. phenylacetate transport in via proton symporter
   H+ [extracellular space] + phenylacetate [extracellular space] <=> H+ [cytosol] + phenylacetate [cytosol]

124. Lead (Pb+2) ABC transporter
   ATP [cytosol] + H2O [cytosol] + Lead [cytosol] => ADP [cytosol] + H+ [cytosol] + Lead [extracellular space] + phosphate [cytosol]
   Genes: QAD_RS0214475 or QAD_RS0203295 or QAD_RS0208640
   MetaNetX MNXR94339

125. p-cresol transport via proton symport
   H+ [extracellular space] + p-Cresol [extracellular space] <=> H+ [cytosol] + p-Cresol [cytosol]

126. L-phenylalanine reversible transport via proton symport
   H+ [extracellular space] + L-phenylalanine [extracellular space] <=> H+ [cytosol] + L-phenylalanine [cytosol]
   MetaNetX MNXR29122

127. Phenylpyruvate transport in via proton symport reversible
   H+ [extracellular space] + keto-phenylpyruvate [extracellular space] <=> H+ [cytosol] + keto-phenylpyruvate [cytosol]

128. phosphate transport via ABC system, EC 3.6.3.27
   ATP [cytosol] + H2O [cytosol] + phosphate [extracellular space] => ADP [cytosol] + H+ [cytosol] + 2 phosphate [cytosol]
   Genes: QAD_RS0216585 and QAD_RS0216590 and QAD_RS0216635 and QAD_RS0216595
   MetaNetX MNXR4293

129. PIt7ir
   3 Sodium [extracellular space] + phosphate [extracellular space] => 3 Sodium [cytosol] + phosphate [cytosol]
   Genes: QAD_RS0216725 or QAD_RS0209105

130. Pantothenate transport via ECF transporter
   ATP [cytosol] + H2O [cytosol] + (R)-Pantothenate [extracellular space] => ADP [cytosol] + H+ [cytosol] + phosphate [cytosol] + (R)-Pantothenate [cytosol]

131. Propionate transport via proton symport reversible
   H+ [cytosol] + Propionate [cytosol] <=> H+ [extracellular space] + Propionate [extracellular space]

132. 3-phenylpropionate transport via proton symport, reversible
   H+ [extracellular space] + Phenylpropanoate [extracellular space] <=> H+ [cytosol] + Phenylpropanoate [cytosol]
   MetaNetX MNXR4411

133. L-proline transport via ABC system
   ATP [cytosol] + H2O [cytosol] + L-proline [extracellular space] => ADP [cytosol] + H+ [cytosol] + phosphate [cytosol] + L-proline [cytosol]
   Genes: QAD_RS0216340 or QAD_RS0204910
   MetaNetX MNXR4453

134. L-Proline Reversible Transport via Proton Symport
   H+ [extracellular space] + L-proline [extracellular space] <=> H+ [cytosol] + L-proline [cytosol]
   MetaNetX MNXR103211

135. Putrescine-ABC transport, EC 3.6.3.31
   ATP [cytosol] + H2O [cytosol] + Putrescine [extracellular space] => ADP [cytosol] + H+ [cytosol] + phosphate [cytosol] + Putrescine [cytosol]
   Genes: unknown genes and QAD_RS0205170 and unknown gene and QAD_RS0205165 and QAD_RS0205175 and QAD_RS0205160
   MetaNetX MNXR29076

136. Pyridoxamine transport via ECF transporter
   ATP [cytosol] + H2O [cytosol] + Pyridoxamine [extracellular space] => ADP [cytosol] + H+ [cytosol] + phosphate [cytosol] + Pyridoxamine [cytosol]

137. Pyridoxine transport via ECF transporter
   ATP [cytosol] + H2O [cytosol] + Pyridoxine [extracellular space] => ADP [cytosol] + H+ [cytosol] + phosphate [cytosol] + Pyridoxine [cytosol]
   Genes: 479833.4.2107_18.peg or 479833.4.3584_18.peg

138. riboflavin transport in via proton symport reversible
   H+ [extracellular space] + Riboflavin [extracellular space] <=> H+ [cytosol] + Riboflavin [cytosol]
   Genes: QAD_RS0201285
   MetaNetX MNXR4624

139. salicin transport via PEP:Pyr PTS
   Phosphoenolpyruvate [cytosol] + Salicin [extracellular space] => Pyruvate [cytosol] + Salicin 6-phosphate [cytosol]
   Genes: (QAD_RS0215725 or QAD_RS0215635 or QAD_RS0215535 or QAD_RS0202390 or QAD_RS0204480) and QAD_RS0214065 and unknown gene and (QAD_RS0204480 or QAD_RS0215535 or QAD_RS0215725 or QAD_RS0215635 or QAD_RS0202390) and (QAD_RS0204480 or QAD_RS0215725 or QAD_RS0215535 or QAD_RS0215635 or QAD_RS0202390)
   MetaNetX MNXR55898

140. D sorbitol transport via PEPPyr PTS
   Phosphoenolpyruvate [cytosol] + D-glucitol [extracellular space] => Pyruvate [cytosol] + D-Sorbitol 6-phosphate [cytosol]
   Genes: (QAD_RS0204235 or QAD_RS0212335) and QAD_RS0214065 and unknown gene and (QAD_RS0212355 or QAD_RS0204225) and QAD_RS0212350
   MetaNetX MNXR4785

141. D sorbitol transport in via proton symport
   H+ [extracellular space] + D-glucitol [extracellular space] <=> H+ [cytosol] + D-glucitol [cytosol]
   MetaNetX MNXR27818

142. L-serine reversible transport via proton symport
   H+ [extracellular space] + L-serine [extracellular space] <=> H+ [cytosol] + L-serine [cytosol]
   MetaNetX MNXR104352

143. spermidine transport via ABC system, EC 3.6.3.31
   ATP [cytosol] + H2O [cytosol] + Spermidine [extracellular space] => ADP [cytosol] + H+ [cytosol] + phosphate [cytosol] + Spermidine [cytosol]
   Genes: unknown genes and QAD_RS0205170 and unknown gene and QAD_RS0205165 and QAD_RS0205175 and QAD_RS0205160
   MetaNetX MNXR29075

144. stachyose transport via ABC system (import)
   ATP [cytosol] + H2O [cytosol] + Stachyose [extracellular space] => ADP [cytosol] + H+ [cytosol] + phosphate [cytosol] + Stachyose [cytosol]

145. succinate transport via proton symport
   H+ [extracellular space] + Succinate [extracellular space] <=> H+ [cytosol] + Succinate [cytosol]
   MetaNetX MNXR4949

146. sucrose transport via PEP:Pyr PTS, EC 2.7.1.69
   Phosphoenolpyruvate [cytosol] + Sucrose [extracellular space] => Pyruvate [cytosol] + Sucrose 6-phosphate [cytosol]
   Genes: QAD_RS0214065 and unknown gene and QAD_RS0202755 and QAD_RS0202755
   MetaNetX MNXR4963

147. sulfoacetate transport via ABC system
   ATP [cytosol] + H2O [cytosol] + sulfoacetate [extracellular space] => ADP [cytosol] + H+ [cytosol] + phosphate [cytosol] + sulfoacetate [cytosol]
   Genes: (QAD_RS0214980 or QAD_RS0207485) and (QAD_RS0207490 or QAD_RS0214975 or QAD_RS0205025) and (QAD_RS0214970 or QAD_RS0212060 or QAD_RS0207495)
   MetaNetX MNXR4964

148. sulfate transport via ABC system, EC 3.6.3.25
   ATP [cytosol] + H2O [cytosol] + sulfate [extracellular space] => ADP [cytosol] + H+ [cytosol] + phosphate [cytosol] + sulfate [cytosol]
   Genes: unknown gene and QAD_RS0211785 and unknown genes
   MetaNetX MNXR4968

149. taurine transport via ABC system, EC 3.6.3.36
   ATP [cytosol] + H2O [cytosol] + Taurine [extracellular space] => ADP [cytosol] + H+ [cytosol] + phosphate [cytosol] + Taurine [cytosol]
   Genes: (QAD_RS0207495 or QAD_RS0212060 or QAD_RS0214970) and (QAD_RS0214975 or QAD_RS0207490 or QAD_RS0205025) and (QAD_RS0214980 or QAD_RS0207485)
   MetaNetX MNXR4988

150. thiamine transport via ABC system
   ATP [cytosol] + H2O [cytosol] + Thiamin [extracellular space] => ADP [cytosol] + H+ [cytosol] + phosphate [cytosol] + Thiamin [cytosol]
   Genes: 479833.4.1491_24.peg or 479833.4.1518_25.peg or 479833.4.1570_25.peg or 479833.4.1571_43.peg or 479833.4.1572_44.peg
   MetaNetX MNXR5051

151. Thiamine Transport in via Proton Antiport
   H+ [cytosol] + Thiamin [extracellular space] <=> H+ [extracellular space] + Thiamin [cytosol]
   Genes: QAD_RS0209045
   MetaNetX MNXR104829

152. L-threonine reversible transport via proton symport
   H+ [extracellular space] + L-threonine [extracellular space] <=> H+ [cytosol] + L-threonine [cytosol]
   MetaNetX MNXR5067

153. Trimethylamine transport via proton symport, reversible
   H+ [extracellular space] + trimethylamine [extracellular space] <=> H+ [cytosol] + trimethylamine [cytosol]

154. trehalose transport via PEP:Pyr PTS, EC 2.7.1.69
   Phosphoenolpyruvate [cytosol] + Trehalose [extracellular space] => Pyruvate [cytosol] + alpha,alpha-Trehalose 6-phosphate [cytosol]
   Genes: QAD_RS0214065 and unknown gene and QAD_RS0215735 and QAD_RS0215735
   MetaNetX MNXR5126

155. L-tryptophan reversible transport via proton symport
   H+ [extracellular space] + L-tryptophan [extracellular space] <=> H+ [cytosol] + L-tryptophan [cytosol]
   MetaNetX MNXR5145

156. L-tyrosine reversible transport via proton symport
   H+ [extracellular space] + L-tyrosine [extracellular space] <=> H+ [cytosol] + L-tyrosine [cytosol]
   MetaNetX MNXR5180

157. uracil transport in via proton symport
   H+ [extracellular space] + uracil [extracellular space] => H+ [cytosol] + uracil [cytosol]
   Genes: QAD_RS0209045 or (WP_009891593.1 or QAD_RS0213250)

158. L-valine reversible transport via proton symport
   H+ [extracellular space] + L-valine [extracellular space] <=> H+ [cytosol] + L-valine [cytosol]
   Genes: QAD_RS0206305 or QAD_RS0206300 or QAD_RS0204545 or QAD_RS0213790
   MetaNetX MNXR5323

159. L-Valine Transport in via Sodium Symport
   Sodium [extracellular space] + L-valine [extracellular space] => Sodium [cytosol] + L-valine [cytosol]
   Genes: 479833.4.2279_27.peg
   MetaNetX MNXR105189

160. xanthine transport in via proton symport
   H+ [extracellular space] + Xanthine [extracellular space] => H+ [cytosol] + Xanthine [cytosol]
   Genes: 479833.4.1658.peg or 479833.4.1673.peg or 479833.4.1674.peg

161. D-Xylose Reversible Transport
   aldehydo-D-xylose [extracellular space] <=> aldehydo-D-xylose [cytosol]
   Genes: QAD_RS0200645
   MetaNetX MNXR105270

162. Major Facilitator (Mfs) Tcdb:2.A.18.6.3
   L-glutamate [extracellular space] + Sodium [extracellular space] => L-glutamate [cytosol] + Sodium [cytosol]
   Genes: QAD_RS0213745 or (QAD_RS0212970 or QAD_RS0211160) or QAD_RS0209185

163. Major Facilitator(MFS) TCDB:2.A.1.14.6
   Chloride [extracellular space] <=> Chloride [cytosol]
   Genes: QAD_RS0203620
   MetaNetX MNXR1218

164. 7-Aminoclonazepam transport, reversible, hypothetical reaction
   7-Aminoclonazepam [extracellular space] <=> 7-Aminoclonazepam [cytosol]

165. 7-Amino Nitrozepam transport, reversible, hypothetical reaction
   7-Amino Nitrozepam [extracellular space] <=> 7-Amino Nitrozepam [cytosol]

166. Chloramphenicol transport, reversible, hypothetical reaction
   Chloramphenicol [extracellular space] <=> Chloramphenicol [cytosol]

167. Clonazepam transport, reversible, hypothetical reaction
   Clonazepam [extracellular space] <=> Clonazepam [cytosol]

168. Nitrosochloramphenicol transport, reversible, hypothetical reaction
   Nitrosochloramphenicol [extracellular space] <=> Nitrosochloramphenicol [cytosol]

169. Nitrazepam transport, reversible, hypothetical reaction
   Nitrazepam, Benzalin, Neozepam [extracellular space] <=> Nitrazepam, Benzalin, Neozepam [cytosol]

170. Copper transport via ABC system, EC 3.6.3.4
   ATP [cytosol] + Cu2+ [extracellular space] + H2O [cytosol] => ADP [cytosol] + Cu2+ [cytosol] + H+ [cytosol] + phosphate [cytosol]
   Genes: WP_009890244.1 or QAD_RS0208640 or QAD_RS0203295 or QAD_RS0214475
   MetaNetX MNXR19990

171. Copper export via ATPase, EC 3.6.3, 3.6.3.4
   ATP [cytosol] + Cu2+ [cytosol] + H2O [cytosol] => ADP [cytosol] + Cu2+ [extracellular space] + H+ [cytosol] + phosphate [cytosol]
   Genes: QAD_RS0203295 or QAD_RS0214475 or QAD_RS0208640 or WP_009890244.1
   MetaNetX MNXR19990

172. H+/K+ Gastric/Non-Gastric P-ATPase And ABC ATPase, EC 3.6.3.10, 3.6.3.12
   ATP [cytosol] + H2O [cytosol] + potassium [extracellular space] => ADP [cytosol] + H+ [extracellular space] + potassium [cytosol] + phosphate [cytosol]
   Genes: QAD_RS0208410 or QAD_RS0208405 or QAD_RS0208415
   MetaNetX MNXR100657

173. potassium transport via uniport reversible (facilitated diffusion)
   potassium [extracellular space] <=> potassium [cytosol]
   MetaNetX MNXR3189

174. potassium proton antiporter irreversible
   H+ [extracellular space] + potassium [cytosol] => H+ [cytosol] + potassium [extracellular space]
   Genes: QAD_RS0203865 or QAD_RS0203870

175. Zinc transport out via antiport
   H+ [extracellular space] + potassium [extracellular space] + Zinc [cytosol] <=> H+ [cytosol] + potassium [cytosol] + Zinc [extracellular space]
   MetaNetX MNXR27629

176. magnesium transport via ABC system, EC 3.6.3.2
   ATP [cytosol] + H2O [cytosol] + magnesium [extracellular space] => ADP [cytosol] + H+ [cytosol] + magnesium [cytosol] + phosphate [cytosol]
   MetaNetX MNXR3513

177. magnesium transport in/out via permease (no H+)
   magnesium [cytosol] <=> magnesium [extracellular space]
   Genes: (mgtE or KNZ77_RS10340 or KNZ77_RS06970) or QAD_RS0209625
   MetaNetX MNXR3516

178. D-ribose transport out via ABC system
   ATP [cytosol] + H2O [cytosol] + D-ribose [cytosol] => ADP [cytosol] + H+ [cytosol] + phosphate [cytosol] + D-ribose [extracellular space]
   Genes: (QAD_RS0202100 or QAD_RS0208385) and (QAD_RS0202090 or QAD_RS0208390) and (QAD_RS0208380 or QAD_RS0202095) and unknown gene
   MetaNetX MNXR69860

179. D-ribose transport via ABC system, EC 3.6.3.17
   ATP [cytosol] + H2O [cytosol] + D-ribose [extracellular space] => ADP [cytosol] + H+ [cytosol] + phosphate [cytosol] + D-ribose [cytosol]
   Genes: unknown gene and (QAD_RS0202090 or QAD_RS0208390) and (QAD_RS0202095 or QAD_RS0208380) and (QAD_RS0202100 or QAD_RS0208385)
   MetaNetX MNXR69860